purine deoxyribonucleosides degradation I in an organism or community that the file does not name
Subsystem of bin_013 (David-Lee86/min-com-choc), a genome-scale metabolic model of an organism or community that the file does not name. It holds 4 reactions and 4 genes.

reaction | equation | compartment | EC | gene rule | PMID
DEOXYGUANPHOSPHOR-RXN: Deoxyguanosine:orthophosphate ribosyltransferase | 2'-deoxyguanosine + phosphate <=> guanine + 2-deoxy-α-D-ribose 1-phosphate | cytosol | - | (bin_013_contig43_7501_8283_-) or (bin_013_contig5_20165_20449_+) | -
DEOXYINOPHOSPHOR-RXN: Deoxyinosine:orthophosphate ribosyltransferase | 2'-deoxyinosine + phosphate <=> hypoxanthine + 2-deoxy-α-D-ribose 1-phosphate | cytosol | - | (bin_013_contig43_7501_8283_-) or (bin_013_contig5_20165_20449_+) | -
DEOXYADENPHOSPHOR-RXN: Deoxyadenosine:orthophosphate ribosyltransferase | 2'-deoxyadenosine + phosphate <=> adenine + 2-deoxy-α-D-ribose 1-phosphate | cytosol | - | (bin_013_contig43_7501_8283_-) or (bin_013_contig5_20165_20449_+) | -
ADDALT-RXN: Deoxyadenosine aminohydrolase | 2'-deoxyadenosine + H2O + H+ => 2'-deoxyinosine + ammonium | cytosol | - | (bin_013_contig36_10804_11802_-) or (bin_013_contig21_27890_28534_-) | -